Propanoate metabolism in Bartonella vinsonii subsp. berkhoffii str. Winnie
Subsystem of KBase model GCF_000341385.1, a genome-scale metabolic model of Bartonella vinsonii subsp. berkhoffii str. Winnie. It holds 3 reactions and 1 gene.
The model file names no subsystems; reactions are grouped by the subsystem or pathway that their identifiers have in BiGG, VMH, KEGG or MetaCyc, so a group may be only a fragment of its pathway.

reaction | equation | compartment | EC | gene rule | PMID
rxn00986_c0: ATP:propanoate adenylyltransferase | PPi + Propionyladenylate -> ATP + Propionate | cytosol | 6.2.1.1, 6.2.1.17 | BVWIN_RS07550 | -
rxn00669_c0: Propanoate:CoA ligase (ADP-forming) | ATP + CoA + Propionate <-> ADP + Phosphate + Propionyl-CoA | cytosol | 6.2.1.13 | BVWIN_RS07550 | -
rxn00675_c0: Propionyladenylate:CoA propionyltransferase | CoA + Propionyladenylate -> AMP + H+ + Propionyl-CoA | cytosol | 6.2.1.1, 6.2.1.17 | BVWIN_RS07550 | -